One subsystem of C_acetobutylicum (DriesClose/Validation-PaRMMoSaHN), a genome-scale metabolic model of an organism or community that the file does not name: 5 reactions and 3 genes.

1. D-Glutamine amidohydrolase, EC 3.5.1.38, 3.5.1.2
   H2O + D-Glutamine => NH3 + D-Glutamate  (cytosol)
   Genes: BCPNCO_03215 and BCPNCO_04960
   KEGG R01579; MetaNetX MNXR107063

2. glutamine synthetase, putative, EC 6.3.1.2
   NH3 + ATP + Undecaprenyl-diphospho-N-acetylmuramoyl-(N-acetylglucosamine)-L-alanyl-D-glutamyl-L-lysyl-D-alanyl-D-alanine => Phosphate + H+ + ADP + Undecaprenyl-diphospho-N-acetylmuramoyl-(N-acetylglucosamine)-L-alanyl-D-glutaminyl-L-lysyl-D-alanyl-D-alanine  (cytosol)
   Genes: BCPNCO_13525

3. glutamine synthetase, putative, EC 6.3.1.2
   NH3 + ATP + Undecaprenyl-diphospho-N-acetylmuramoyl--N-acetylglucosamine-L-ala-D-glu-meso-2-6-diaminopimeloyl-D-ala-D-ala => Phosphate + H+ + ADP + Undecaprenyl-diphospho-N-acetylmuramoyl-(N-acetylglucosamine)-L-alanyl-D-glutaminyl-meso-2,6-diaminopimeloyl-D-alanyl-D-alanine  (cytosol)
   Genes: BCPNCO_13525

4. L-Glutamate:ammonia ligase (ADP-forming), EC 6.3.1.2
   NH3 + ATP + L-Glutamate => Phosphate + H+ + ADP + L-Glutamine  (cytosol)
   Genes: BCPNCO_13525
   KEGG R00253; MetaNetX MNXR100024

5. L-Glutamine amidohydrolase, EC 3.5.1.38, 3.5.1.2
   H2O + L-Glutamine => NH3 + L-Glutamate  (cytosol)
   Genes: BCPNCO_03215 and BCPNCO_04960
   KEGG R00256; MetaNetX MNXR100030

Subsystem: ammonia assimilation cycle III